One subsystem of Gut microbiome atlas model msp_0040, a genome-scale metabolic model of Bacteroides massiliensis (metagenomic species pangenome msp_0040): 11 reactions.
The model file names no subsystems; reactions are grouped by the subsystem or pathway that their identifiers have in BiGG, VMH, KEGG or MetaCyc, so a group may be only a fragment of its pathway.

1. GTP 7,8-8,9-dihydrolase (pyrophosphate-forming), EC 3.5.4.25
   3 H2O + GTP → PPi + Formate + H+ + 2,5-Diamino-6-(5'-phosphoribosylamino)-4-pyrimidineone  (cytosol)

2. 2,5-Diamino-6-hydroxy-4-(5-phosphoribosylamino)-pyrimidine, EC 3.5.4.26
   H2O + H+ + 2,5-Diamino-6-(5'-phosphoribosylamino)-4-pyrimidineone → NH3 + 5-Amino-6--5-phosphoribosylaminouracil  (cytosol)

3. 5-amino-6-(5-phosphoribitylamino)uracil:NADP+ 1'-oxidoreductase, EC 1.1.1.193
   NADPH + H+ + 5-Amino-6--5-phosphoribosylaminouracil → NADP + 5-Amino-6--5-phosphoribitylaminouracil  (cytosol)

4. pyrimidine phosphatase, EC 3.1.3.-
   H2O + 5-Amino-6--5-phosphoribitylaminouracil → Phosphate + H+ + 4--1-D-Ribitylamino-5-aminouracil  (cytosol)

5. 6,7-Dimethyl-8-(1-D-ribityl)lumazine:6,7-dimethyl-8-(1-D-ribityl), EC 2.5.1.9
   4--1-D-Ribitylamino-5-aminouracil + 3-4-dihydroxy-2-butanone4-phosphate ⇌ 2 H2O + Phosphate + H+ + 6-7-Dimethyl-8--1-D-ribityllumazine  (cytosol)

6. 6,7-Dimethyl-8-(1-D-ribityl)lumazine:6,7-dimethyl-8-(1-D-ribityl), EC 2.5.1.9
   2 6-7-Dimethyl-8--1-D-ribityllumazine → Riboflavin + 4--1-D-Ribitylamino-5-aminouracil  (cytosol)

7. ATP:riboflavin 5'-phosphotransferase, EC 2.7.1.26
   ATP + Riboflavin → ADP + FMN  (cytosol)

8. FAD nucleotidohydrolase, EC 3.6.1.9, 3.6.1.18
   AMP + FMN → H2O + FAD  (cytosol)

9. ATP:FMN adenylyltransferase, EC 2.7.7.2
   ATP + FMN → PPi + FAD  (cytosol)

10. Riboflavin-5-phosphate phosphohydrolase (acid optimum), EC 3.1.3.2
   H2O + FMN → Phosphate + H+ + Riboflavin  (cytosol)

11. 3,4-Dihydroxy-2-butanone 4-phosphate synthase, EC 4.1.99.12
   D-Ribulose5-phosphate → Formate + H+ + 3-4-dihydroxy-2-butanone4-phosphate  (cytosol)

Subsystem: Riboflavin metabolism